Organism: Mus musculus
Category: Metabolic
Propagated by homology from PW033375

Summary:
A triglyceride (TG, triacylglycerol, TAG, or triacylglyceride) is an ester derived from glycerol and three fatty acids. Triglycerides are the main constituents of body fat in humans and other animals, as well as vegetable fat. They are also present in the blood to enable the bidirectional transference of adipose fat and blood glucose from the liver, and are a major component of human skin oils. (Wikipedia) De novo biosynthesis of triglycerides is also known as the phosphatidic acid pathway, and it is mainly associated with the liver and adipose tissue. All membrane-localized enzymes are coloured dark green in the image. First, dihydroxyacetone phosphate (or glycerone phosphate) from glycolysis is used by the cytosolic enzyme glycerol-3-phosphate dehydrogenase [NAD(+)] to synthesize sn-glycerol 3-phosphate. Second, the mitochondrial outer membrane enzyme glycerol-3-phosphate acyltransferase esterifies an acyl-group to the sn-1 position of sn-glycerol 3-phosphate to form 1-acyl-sn-glycerol 3-phosphate (lysophosphatidic acid or LPA). The next three steps are localized to the endoplasmic reticulum membrane. The enzyme 1-acyl-sn-glycerol-3-phosphate acyltransferase converts LPA into phosphatidic acid (1,2-diacyl-sn-glycerol 3-phosphate) by esterifying an acyl-group to the sn-2 position of the glycerol backbone. Next, magnesium-dependent phosphatidate phosphatase catalyzes the conversion of phosphatidic acid into diacylglycerol. Last, the enzyme diacylglycerol O-acyltransferase synthesizes triacylglycerol from diacylglycerol and a fatty acyl-CoA.

Reactions among these elements:
1. Dihydroxyacetone phosphate + NADH => Glycerol 3-phosphate + NAD; enzyme: Glycerol-3-phosphate dehydrogenase [NAD(+)], cytoplasmic (Gpd1)
2. Tetradecanoyl-CoA  + Glycerol 3-phosphate => Coenzyme A + LysoPA(14:0/0:0); enzyme: Glycerol-3-phosphate acyltransferase (Gpam), glycerol-3-phosphate acyltransferase
3. LysoPA(14:0/0:0) + Dihomo-γ-Linolenoyl-CoA => Coenzyme A + PA(14:0/20:3(8Z,11Z,14Z)); enzyme: 1-Acyl-sn-glycerol-3-phosphate acyltransferase (Agpat2)
4. PA(14:0/20:3(8Z,11Z,14Z)) + Water => DG(14:0/20:3(8Z,11Z,14Z)/0:0) + Phosphate; enzyme: Phosphatidate phosphatase (Lpin1)
5. DG(14:0/20:3(8Z,11Z,14Z)/0:0) + Stearoyl-CoA => TG(14:0/20:3(8Z,11Z,14Z)/18:0) + Coenzyme A; enzyme: Diacylglycerol O-acyltransferase

Proteins:
Glycerol-3-phosphate dehydrogenase [NAD(+)], cytoplasmic (Gpd1, P13707); Glycerol-3-phosphate dehydrogenase [NAD(+)], cytoplasmic (Gpd1, Q5DTS5); Glycerol-3-phosphate acyltransferase; 1-acyl-sn-glycerol-3-phosphate acyltransferase

Genes in the diagram:
Gpam, Agpat1, Lpin1, Dgat1

Metabolites:
Coenzyme A; DG(14:0/20:3(8Z,11Z,14Z)/0:0); Dihomo-γ-Linolenoyl-CoA; Dihydroxyacetone phosphate; Glycerol 3-phosphate; Hydrogen Ion; LysoPA(14:0/0:0); NAD; NADH; PA(14:0/20:3(8Z,11Z,14Z)); Phosphate; Stearoyl-CoA; Tetradecanoyl-CoA ; TG(14:0/20:3(8Z,11Z,14Z)/18:0); Water

Pathway: De Novo Triacylglycerol Biosynthesis TG(14:0/20:3(8Z,11Z,14Z)/18:0) (PW141610)